Cofactor and Prosthetic Group Biosynthesis in Xanthomonas campestris pv. campestris str. ATCC 33913
Subsystem of No description (dengxiao01/model_contorl), a genome-scale metabolic model of Xanthomonas campestris pv. campestris str. ATCC 33913. It holds 27 reactions and 27 genes.
The model file names no subsystems; reactions are grouped by the subsystem or pathway that their identifiers have in BiGG, VMH, KEGG or MetaCyc, so a group may be only a fragment of its pathway.

reaction | equation | compartment | EC | gene rule | PMID
mnxr100450 | H(+) + ADP + glutathione + phosphate <=> glycine + ATP + L-gamma-glutamyl-L-cysteine | generic compartment 1 | 6.3.2.3 | gshB;XCC2926 | -
mnxr100566 | diphosphate + 4-hydroxy-3-all-trans-octaprenylbenzoate <=> 4-hydroxybenzoate + all-trans-octaprenyl diphosphate | generic compartment 1 | 2.5.1.-, 2.5.1.39 | ubiA;XCC0390 | -
mnxr102169 | (R)-3-hydroxy-2-oxo-4-phosphooxybutanoate + L-glutamate <=> 2-oxoglutarate + 4-(phosphooxy)-L-threonine | generic compartment 1 | 2.6.1.52 | serC;XCC1589 | -
mnxr102438 | pyridoxal 5'-phosphate + H2O2 <=> pyridoxine 5'-phosphate + O2 | generic compartment 1 | 1.4.3.5 | pdxH;XCC2840 | -
mnxr103050 | H(+) + ADP + (R)-4'-phosphopantothenate <=> ATP + (R)-pantothenate | generic compartment 1 | 2.7.1.33 | coaX;XCC3937 | -
mnxr102345 | diphosphate + H(+) + AMP + (R)-pantothenate <=> beta-alanine + ATP + (R)-pantoate | generic compartment 1 | 6.3.2.1 | panC;XCC1769 | -
mnxr96077 | L-aspartate + H(+) <=> CO2 + beta-alanine | generic compartment 1 | 4.1.1.11, 4.1.1.15 | panD;XCC1770 | -
mnxr146810 | glutathione + formaldehyde <=> S-(hydroxymethyl)glutathione | generic compartment 1 | 1.1.1.284, 4.4.1.22 | gfa;XCC3388 | -
mnxr153163 | 4-CDP-2-C-methyl-D-erythritol 2-phosphate + H(+) + ADP <=> ATP + 4-CDP-2-C-methyl-D-erythritol | generic compartment 1 | 2.7.1.148 | ispE;ipk;XCC0871 | -
mnxr153413 | H(+) + 1-deoxy-D-xylulose 5-phosphate + NADPH <=> NADP(+) + 2-C-methyl-D-erythritol 4-phosphate | generic compartment 1 | 1.1.1.267 | dxr;XCC1367 | -
mnxr101882 | H(+) + ADP + NADP(+) <=> ATP + NAD(+) | generic compartment 1 | 2.7.1.23 | nadK;XCC1546 | -
mnxr183202 | 7-aminomethyl-7-carbaguanine + 2 NADP(+) <=> 3 H(+) + 7-cyano-7-deazaguanine + 2 NADPH | generic compartment 1 | 1.7.1.13 | queF;XCC3785 | -
mnxr173887 | H(+) + ADP + 7-cyano-7-deazaguanine + phosphate + H2O <=> ATP + NH4(+) + 7-carboxy-7-deazaguanine | generic compartment 1 | 6.3.4.20 | queC;XCC3014 | -
mnxr100658 | hydroxymethylbilane + 4 NH4(+) <=> 4 porphobilinogen + H2O | generic compartment 1 | 2.5.1.61, 4.3.1.8 | hemC;XCC3511 | -
mnxr103355 | pyridoxal 5'-phosphate + NH4(+) + H2O2 <=> pyridoxamine 5'-phosphate + O2 + H2O | generic compartment 1 | 1.4.3.5 | pdxH;XCC2840 | -
mnxr188445 | (6R)-5,10-methylene-5,6,7,8-tetrahydrofolate + 3-methyl-2-oxobutanoate + H2O <=> (6S)-5,6,7,8-tetrahydrofolate + 2-dehydropantoate | generic compartment 1 | 2.1.2.11 | panB;XCC1768 | -
mnxr188922 | 4-amino-2-methyl-5-(diphosphooxymethyl)pyrimidine + H(+) + 4-methyl-5-(2-phosphooxyethyl)-thiazole <=> diphosphate + thiamine phosphate | generic compartment 1 | 2.5.1.3 | thiE;XCC3269 | -
mnxr189646 | GTP + H2O <=> H(+) + 7,8-dihydroneopterin 3'-triphosphate + formate | generic compartment 1 | 3.5.4.16 | folE;XCC4166 or folE2;XCC1764 | -
mnxr190944 | 3'-dephospho-CoA + ATP <=> H(+) + ADP + CoA | generic compartment 1 | 2.7.1.24 | coaE;XCC3102 | -
mnxr96880 | 2 CO2 + protoporphyrinogen IX + 2 H2O <=> 2 H(+) + O2 + coproporphyrinogen III | generic compartment 1 | 1.3.3.3 | hemF;XCC4019 | -
mnxr105140 | 4 CO2 + coproporphyrinogen III <=> 4 H(+) + uroporphyrinogen III | generic compartment 1 | 4.1.1.37 | hemE;XCC2844 | -
mnxr97180 | (4R,5S)-dethiobiotin + 3 H(+) + ADP + phosphate <=> (7R,8S)-7,8-diammoniononanoate + CO2 + ATP | generic compartment 1 | 6.3.3.3 | bioD;XCC0587 | -
mnxr99471 | protoporphyrin IX + Fe(2+) <=> 2 H(+) + heme b | generic compartment 1 | 4.99.1.1 | hemH;XCC4095 | -
mnxr115959 | (2E,6E)-farnesyl diphosphate + heme b + H2O <=> Fe(II)-heme o + diphosphate | generic compartment 1 | 2.5.1.-, 2.5.1.141 | cyoE;coxD;XCC3824 | -
mnxr99850 | (S)-4-amino-5-oxopentanoate <=> 5-aminolevulinate | generic compartment 1 | 5.4.3.8 | hemL;XCC3272 | -
mnxr101979 | nicotinate beta-D-ribonucleotide + 5,6-dimethylbenzimidazole <=> alpha-ribazole 5'-phosphate + H(+) + nicotinate | generic compartment 1 | 2.4.2.21 | cobT;XCC3059 | -
mnxr188489 | 5-phospho-alpha-D-ribose 1-diphosphate + nicotinate + ATP + H2O <=> nicotinate beta-D-ribonucleotide + diphosphate + ADP + phosphate | generic compartment 1 | 2.4.2.11, 6.3.4.21 | pncB;XCC0681 | -